AGORA2 Mycobacterium abscessus M24: Alanine and aspartate metabolism
Organism: Mycobacterium abscessus M24
9 reactions and 14 genes.
Reactions are grouped by the subsystem they have in other AGORA2 strains.

- L-alanine + Water + Nicotinamide adenine dinucleotide => proton + Nicotinamide adenine dinucleotide - reduced + Ammonium + Pyruvate in the cytoplasm. L-alanine dehydrogenase (EC 1.4.1.1), encoded by 1162284.3.1054.peg.
- 2-methyl-3-oxopropanoate + L-alanine <=> (S)-3-aminoisobutyric acid + Pyruvate in the cytoplasm. ala-L[c]:3-oxopropanoate aminotransferase (EC 2.6.1.18), encoded by UUG_RS20755.
- L-alanine <=> D-alanine in the cytoplasm. Alanine Racemase (EC 5.1.1.1), encoded by 1162284.3.296.peg.
- 2 D-alanine + ATP => ADP + D-Alanyl-D-alanine + proton + hydrogenphosphate in the cytoplasm. D-alanine--D-alanine ligase (EC 6.3.2.4), no gene assigned.
- N(omega)-(L-Arginino)succinate <=> L-arginine + Fumarate in the cytoplasm. Argininosuccinate Lyase (EC 4.3.2.1), encoded by 1162284.3.3558_26.peg or 1162284.3.4574_25.peg.
- L-aspartate + ATP + L-citrulline => AMP + N(omega)-(L-Arginino)succinate + proton + Diphosphate in the cytoplasm. Argininosuccinate Synthase (EC 6.3.4.5), encoded by 1162284.3.3557_23.peg.
- L-aspartate + ATP + L-glutamine + Water => AMP + L-asparagine + L-glutamate + proton + Diphosphate in the cytoplasm. Asparagine Synthase (Glutamine-Hydrolysing) (EC 6.3.5.4), encoded by 1162284.3.5093_11.peg.
- L-asparagine + Water => L-aspartate + Ammonium in the cytoplasm. L-Asparagine Amidohydrolase / Cyanoamino Acid Metabolism / Nitrogen Metabolism Ec:3.5.1.1 Ec:3.5.1.38, encoded by 1162284.3.2530_15.peg.
- 2-Oxoglutarate + L-aspartate <=> L-glutamate + Oxaloacetate in the cytoplasm. Aspartate Transaminase (EC 2.6.1.1), encoded by 1162284.3.3313.peg or 1162284.3.4527.peg or 1162284.3.4611.peg or 1162284.3.4756.peg or 1162284.3.4974.peg or 1162284.3.5589.peg.